# Cardiolipin Biosynthesis CL(18:2(9Z,12Z)/18:2(9Z,12Z)/18:2(9Z,12Z)/22:6(4Z,7Z,10Z,13Z,16Z,19Z)) (SMP0094881, PW095902)

Organism: Rattus norvegicus
Category: Metabolic

## Description
Cardiolipin (CL) is an important component of the inner mitochondrial membrane where it constitutes about 20% of the total lipid composition. It is essential for the optimal function of numerous enzymes that are involved in mitochondrial energy metabolism (Wikipedia). Cardiolipin biosynthesis occurs mainly in the mitochondria, but there also exists an alternative synthesis route for CDP-diacylglycerol that takes place in the endoplasmic reticulum. This second route may supplement this pathway. All membrane-localized enzymes are coloured dark green in the image. First, dihydroxyacetone phosphate (or glycerone phosphate) from glycolysis is used by the cytosolic enzyme glycerol-3-phosphate dehydrogenase [NAD(+)] to synthesize sn-glycerol 3-phosphate. Second, the mitochondrial outer membrane enzyme glycerol-3-phosphate acyltransferase esterifies an acyl-group to the sn-1 position of sn-glycerol 3-phosphate to form 1-acyl-sn-glycerol 3-phosphate (lysophosphatidic acid or LPA). Third, the enzyme 1-acyl-sn-glycerol-3-phosphate acyltransferase converts LPA into phosphatidic acid (PA or 1,2-diacyl-sn-glycerol 3-phosphate) by esterifying an acyl-group to the sn-2 position of the glycerol backbone. PA is then transferred to the inner mitochondrial membrane to continue cardiolipin synthesis. Fourth, magnesium-dependent phosphatidate cytidylyltransferase catalyzes the conversion of PA into CDP-diacylglycerol. Fifth, CDP-diacylglycerol--glycerol-3-phosphate 3-phosphatidyltransferase synthesizes phosphatidylglycerophosphate (PGP). Sixth, phosphatidylglycerophosphatase and protein-tyrosine phosphatase dephosphorylates PGP to form phosphatidylglycerol (PG). Last, cardiolipin synthase catalyzes the synthesis of cardiolipin by transferring a phosphatidyl group from a second CDP-diacylglycerol to PG. It requires a divalent metal cation cofactor.

## Proteins
Phosphatidate cytidylyltransferase (Cds2, G3V8W2); Phosphatidylglycerophosphatase and protein-tyrosine phosphatase 1 (Ptpmt1, G3V7B6); CDP-diacylglycerol--glycerol-3-phosphate 3-phosphatidyltransferase (Pgs1, D4A5W8); Cardiolipin synthase (CMP-forming) (Crls1, Q5U2V5); Glycerol-3-phosphate dehydrogenase [NAD(+)] (Gpd1l, D3ZAP9); Glycerol-3-phosphate acyltransferase 2, mitochondrial (Gpat2, D3ZI76); 1-acylglycerol-3-phosphate O-acyltransferase 1

## Metabolites
CDP-DG(18:2(9Z,12Z)/18:2(9Z,12Z)); CDP-DG(18:2(9Z,12Z)/22:6(4Z,7Z,10Z,13Z,16Z,19Z)); CL(18:2(9Z,12Z)/18:2(9Z,12Z)/18:2(9Z,12Z)/22:6(4Z,7Z,10Z,13Z,16Z,19Z)); Coenzyme A; Cytidine monophosphate; Cytidine triphosphate; Dihydroxyacetone phosphate; Glycerol 3-phosphate; Hydrogen Ion; LPA(18:2(9Z,12Z)/0:0); Linoleoyl-CoA; NAD; NADH; PA(18:2(9Z,12Z)/18:2(9Z,12Z)); PG(18:2(9Z,12Z)/18:2(9Z,12Z)); PGP(18:2(9Z,12Z)/18:2(9Z,12Z)); Phosphate; Pyrophosphate; Water

## Steps
1. NADH + Dihydroxyacetone phosphate + Hydrogen Ion => NAD + Glycerol 3-phosphate; catalyst: Glycerol-3-phosphate dehydrogenase [NAD(+)], cytoplasmic (Gpd1l)
2. Linoleoyl-CoA + Glycerol 3-phosphate => Coenzyme A + LPA(18:2(9Z,12Z)/0:0); catalyst: Glycerol-3-phosphate acyltransferase 2, mitochondrial (Gpat2)
3. Linoleoyl-CoA + LPA(18:2(9Z,12Z)/0:0) => Coenzyme A + PA(18:2(9Z,12Z)/18:2(9Z,12Z)); catalyst: 1-acylglycerol-3-phosphate O-acyltransferase 1
4. Transport: PA(18:2(9Z,12Z)/18:2(9Z,12Z)) [Mitochondrial Outer Membrane] => PA(18:2(9Z,12Z)/18:2(9Z,12Z)) [Mitochondrial Inner Membrane]
5. Cytidine triphosphate + PA(18:2(9Z,12Z)/18:2(9Z,12Z)) => CDP-DG(18:2(9Z,12Z)/18:2(9Z,12Z)) + Pyrophosphate; catalyst: Phosphatidate cytidylyltransferase (Cds2); EC 2.7.7.41
6. CDP-DG(18:2(9Z,12Z)/18:2(9Z,12Z)) + Glycerol 3-phosphate => Cytidine monophosphate + PGP(18:2(9Z,12Z)/18:2(9Z,12Z)); catalyst: CDP-diacylglycerol--glycerol-3-phosphate 3-phosphatidyltransferase (Pgs1); EC 2.7.8.5
7. Water + PGP(18:2(9Z,12Z)/18:2(9Z,12Z)) => Phosphate + PG(18:2(9Z,12Z)/18:2(9Z,12Z)); catalyst: Phosphatidylglycerophosphatase and protein-tyrosine phosphatase 1 (Ptpmt1)
8. CDP-DG(18:2(9Z,12Z)/22:6(4Z,7Z,10Z,13Z,16Z,19Z)) + PG(18:2(9Z,12Z)/18:2(9Z,12Z)) => Cytidine monophosphate + CL(18:2(9Z,12Z)/18:2(9Z,12Z)/18:2(9Z,12Z)/22:6(4Z,7Z,10Z,13Z,16Z,19Z)); catalyst: Cardiolipin synthase (CMP-forming) (Crls1)

## Linked pathways
Glycolysis via Dihydroxyacetone phosphate